# Pentose and glucuronate interconversions - Deinococcus sp. D7000
KEGG pathway deid00040
Organism: Deinococcus sp. D7000 (Prokaryotes > Bacteria > Deinococcota > Deinococcus)
The steps and any description are KEGG's general ones. This genome's genes are matched to them by orthology.
Only part of this genome's gene assignments is listed here.
Class: Metabolism > Carbohydrate metabolism

Reactions:
UDP-glucose <=> UDP-glucuronate. UDP-glucose + H2O + 2 NAD+ <=> UDP-glucuronate + 2 NADH + 2 H+ (R00286, EC 1.1.1.22). Catalysed by UDPglucose 6-dehydrogenase: HLB42_15270.
Xylitol <=> D-Xylulose. Xylitol + NAD+ <=> D-Xylulose + NADH + H+ (R01896, EC 1.1.1.14). Catalysed by L-iditol 2-dehydrogenase: HLB42_19610.
D-Xylulose <=> D-Xylulose 5-phosphate. ATP + D-Xylulose <=> ADP + D-Xylulose 5-phosphate (R01639, EC 2.7.1.17). Catalysed by xylulokinase: xylB (HLB42_19880).
2,5-Dioxopentanoate => 2-Oxoglutarate. 2,5-Dioxopentanoate + NADP+ + H2O <=> 2-Oxoglutarate + NADPH + H+ (R00264, EC 1.2.1.26). Catalysed by 2,5-dioxopentanoate dehydrogenase: HLB42_12340.
D-Xylose <=> D-Xylulose (R01432, EC 5.3.1.5). Catalysed by xylose isomerase: HLB42_19885.
D-Ribulose 5-phosphate <=> D-Xylulose 5-phosphate (R01529, EC 5.1.3.1). Catalysed by ribulose-phosphate 3-epimerase: rpe (HLB42_08745).
